One subsystem of KBase model GCF_001305595.1, a genome-scale metabolic model of Azospirillum thiophilum: 23 reactions and 38 genes.
The model file names no subsystems; reactions are grouped by the subsystem or pathway that their identifiers have in BiGG, VMH, KEGG or MetaCyc, so a group may be only a fragment of its pathway.

1. N2-Acetyl-L-ornithine:2-oxoglutarate aminotransferase, EC 2.6.1.11
   2-Oxoglutarate + N-Acetylornithine <-> L-Glutamate + 2-Acetamido-5-oxopentanoate  (cytosol)
   Genes: AL072_RS06095

2. ATP:L-glutamate 5-phosphotransferase, EC 2.7.2.11
   ATP + L-Glutamate <-> ADP + L-Glutamyl 5-phosphate  (cytosol)
   Genes: AL072_RS07285

3. L-glutamate-5-semialdehyde:NADP+ 5-oxidoreductase (phosphorylating), EC 1.2.1.41
   NADPH + H+ + L-Glutamyl 5-phosphate -> NADP + Phosphate + L-Glutamate5-semialdehyde  (cytosol)
   Genes: AL072_RS07240

4. L-glutamate 5-semialdehyde dehydratase (spontaneous)
   L-Glutamate5-semialdehyde -> H2O + H+ + 1-Pyrroline-5-carboxylate  (cytosol)

5. Proline dehydrogenase, EC 1.5.99.8
   FAD + L-Proline <-> FADH2 + 1-Pyrroline-5-carboxylate  (cytosol)
   Genes: AL072_RS30065

6. L-Proline:NADP+ 5-oxidoreductase, EC 1.5.1.2
   NADP + L-Proline <-> NADPH + 2 H+ + 1-Pyrroline-5-carboxylate  (cytosol)
   Genes: AL072_RS11160

7. L-Proline:NAD+ 5-oxidoreductase, EC 1.5.1.2
   NAD + L-Proline <-> NADH + 2 H+ + 1-Pyrroline-5-carboxylate  (cytosol)
   Genes: AL072_RS11160

8. L-Glutamate 5-semialdehyde:NAD+ oxidoreductase, EC 1.2.1.88, 1.5.1.12
   H2O + NAD + L-Glutamate5-semialdehyde -> NADH + L-Glutamate + 2 H+  (cytosol)
   Genes: AL072_RS30065

9. Acetyl-CoA:L-glutamate N-acetyltransferase, EC 2.3.1.1
   Acetyl-CoA + L-Glutamate -> CoA + H+ + N-Acetyl-L-glutamate  (cytosol)
   Genes: AL072_RS02250

10. N2-Acetyl-L-ornithine:L-glutamate N-acetyltransferase, EC 2.3.1.35
   L-Glutamate + N-Acetylornithine <-> Ornithine + N-Acetyl-L-glutamate  (cytosol)
   Genes: AL072_RS02250

11. L-ornithine carboxy-lyase (putrescine-forming), EC 4.1.1.17
   Ornithine + H+ -> CO2 + Putrescine  (cytosol)
   Genes: AL072_RS17470

12. L-ornithine ammonia-lyase (cyclizing; L-proline-forming), EC 4.3.1.12
   Ornithine -> NH3 + L-Proline  (cytosol)
   Genes: AL072_RS26765 and AL072_RS25070 and AL072_RS05395 and AL072_RS17685

13. N2-Acetyl-L-ornithine amidohydrolase, EC 3.5.1.14, 3.5.1.16
   H2O + N-Acetylornithine <-> Acetate + Ornithine  (cytosol)
   Genes: AL072_RS18740 and AL072_RS21290 and AL072_RS15210 and AL072_RS29100 and AL072_RS30180

14. Carbamoyl-phosphate:L-ornithine carbamoyltransferase, EC 2.1.3.3
   Ornithine + Carbamoylphosphate -> Phosphate + H+ + Citrulline  (cytosol)
   Genes: AL072_RS06090

15. ATP:N-acetyl-L-glutamate 5-phosphotransferase, EC 2.7.2.8
   ATP + N-Acetyl-L-glutamate <-> ADP + n-acetylglutamyl-phosphate  (cytosol)
   Genes: AL072_RS03520 and AL072_RS01755

16. N-acetyl-L-glutamate-5-semialdehyde:NADP+ 5-oxidoreductase (phosphrylating), EC 1.2.1.38
   NADPH + H+ + n-acetylglutamyl-phosphate -> NADP + Phosphate + 2-Acetamido-5-oxopentanoate  (cytosol)
   Genes: AL072_RS21445

17. 4-Guanidinobutanamide amidohydrolase, EC 3.5.1.4
   H2O + 4-Guanidinobutanamide -> NH3 + 4-Guanidinobutanoate  (cytosol)
   Genes: AL072_RS30695

18. L-Arginine amidinohydrolase, EC 3.5.3.1
   H2O + L-Arginine -> Ornithine + Urea  (cytosol)
   Genes: AL072_RS26770

19. trans-4-Hydroxy-L-proline:(acceptor) oxidoreductase, EC 1.5.-.-
   FAD + trans-4-Hydroxy-L-proline <-> FADH2 + 3-Hydroxy-L-1-pyrroline-5-carboxylate  (cytosol)
   Genes: AL072_RS30065

20. 4-Aminobutyraldehyde:NAD+ oxidoreductase, EC 1.2.1.3
   H2O + NADP + 4-Aminobutanal -> NADPH + 2 H+ + GABA  (cytosol)
   Genes: AL072_RS26660 and AL072_RS22360 and AL072_RS32475 and AL072_RS30435 and AL072_RS23920 and AL072_RS10770 and AL072_RS17755 and AL072_RS27435 and AL072_RS25005

21. 4-aminobutanal:NAD+ 1-oxidoreductase, EC 1.2.1.-, 1.2.1.19, 1.2.1.3
   H2O + NAD + 4-Aminobutanal -> NADH + 2 H+ + GABA  (cytosol)
   Genes: AL072_RS26660 and AL072_RS22360 and AL072_RS32475 and AL072_RS30435 and AL072_RS23920 and AL072_RS10770 and AL072_RS17755 and AL072_RS27435 and AL072_RS25005

22. Urea-1-carboxylate amidohydrolase, EC 3.5.1.54
   H2O + 3 H+ + Allophanate -> 2 CO2 + 2 NH3  (cytosol)
   Genes: AL072_RS14520 and AL072_RS18140 and AL072_RS18145 and AL072_RS14525 and AL072_RS22005 and AL072_RS22010

23. Agmatine iminohydrolase, EC 3.5.3.12
   H2O + Agmatine -> NH3 + N-Carbamoylputrescine  (cytosol)
   Genes: AL072_RS15560

Subsystem: Arginine and proline metabolism